Pathway: Glyoxylate and dicarboxylate metabolism - Treponema pallidum Fribourg-Blanc
KEGG pathway tpb00630
Organism: Treponema pallidum Fribourg-Blanc (Prokaryotes > Bacteria > Spirochaetota > Treponema)
The steps and any description are KEGG's general ones. This genome's genes are matched to them by orthology.
Class: Metabolism > Carbohydrate metabolism

Reactions:
* 2-Phosphoglycolate => Glycolate. 2-Phosphoglycolate + H2O <=> Glycolate + Orthophosphate (R01334, EC 3.1.3.18). Catalysed by phosphoglycolate phosphatase: gph (TPFB_0554).
* Glycine => L-Serine. 5,10-Methylenetetrahydrofolate + Glycine + H2O <=> Tetrahydrofolate + L-Serine (R00945, EC 2.1.2.1). Catalysed by glycine hydroxymethyltransferase: glyA (TPFB_0329).
* 4-Hydroxy-2-oxoglutarate <=> Pyruvate + Glyoxylate (R00470, EC 4.1.3.42). Catalysed by 2-dehydro-3-deoxyphosphogluconate aldolase / (4S)-4-hydroxy-2-oxoglutarate aldolase: eda (TPFB_0568).
